Propanoate metabolism in Aggregatibacter actinomycetemcomitans serotype C (strain D11S-1)
Subsystem of Path2Models BMID000000141906, a genome-scale metabolic model of Aggregatibacter actinomycetemcomitans serotype C (strain D11S-1). It holds 10 reactions and 16 genes.
The model assigns no subsystems; reactions are grouped by the KEGG pathway of their KEGG reaction, so a group may be only a fragment of its pathway. Arrows are two-way because the pipeline did not curate directions.

reaction | equation | compartment | EC | gene rule | PMID
glycerone-phosphate phosphate-lyase (methylglyoxal-forming) | methylglyoxal + phosphate <-> glycerone phosphate | intracellular | 4.2.3.3 | D11S_1647 or MetaCyc_GJBF_1644_MONOMER | -
Acetyl-CoA:carbon-dioxide ligase (ADP-forming) | H(+) + malonyl-CoA(5-) + ADP + phosphate <-> acetyl-CoA(4-) + ATP + bicarbonate | intracellular | 6.4.1.2 | D11S_1181 or D11S_1289 or D11S_2089 or D11S_2090 | -
Acetyl-CoA:acetyl-CoA C-acetyltransferase | CoA + acetoacetyl-CoA(4-) <-> 2 acetyl-CoA(4-) | intracellular | 2.3.1.16, 2.3.1.9 | D11S_0080 | -
Acetoacetyl-CoA:acetate CoA-transferase | acetoacetate + acetyl-CoA(4-) <-> acetoacetyl-CoA(4-) + acetate | intracellular | 2.8.3.8 | D11S_0077 or D11S_0078 | -
ATP:propanoate phosphotransferase | ATP + propionate <-> propanoyl phosphate + ADP | intracellular | 2.7.2.1, 2.7.2.15 | D11S_1228 | -
propanoyl-CoA:phosphate propanoyltransferase | CoA + propanoyl phosphate <-> propionyl-CoA(4-) + phosphate | intracellular | 2.3.1.8, 2.3.1.n10 | D11S_1227 | -
propanoyl-CoA:formate C-propanoyltransferase | formate + propionyl-CoA(4-) <-> CoA + 2-oxobutanoate | intracellular | 2.3.1.54 | D11S_1949 | -
Propane-1,3-diol:NAD+ 1-oxidoreductase | H(+) + NADH(2-) + propanal <-> propan-1-ol + NAD(+) | intracellular | 1.1.1.1, 1.1.1.202 | MetaCyc_GJBF_807_MONOMER or MetaCyc_GJBF_1808_MONOMER | -
Succinate:CoA ligase (ADP-forming) | ADP + phosphate + succinyl-CoA(5-) <-> CoA + succinate(2-) + ATP | intracellular | 6.2.1.4, 6.2.1.5 | D11S_1750 or D11S_1751 | -
Succinate:CoA ligase (GDP-forming) | H(+) + CoA + succinate(2-) + GTP <-> GDP(2-) + phosphate + succinyl-CoA(5-) | intracellular | 6.2.1.4 | D11S_1750 or D11S_1751 | -